# Lysine degradation - Calothrix sp. PCC 6303
KEGG pathway calt00310
Organism: Calothrix sp. PCC 6303 (Prokaryotes > Bacteria > Cyanobacteriota > Calothrix)
Projected from a reference pathway through KEGG orthologs, so not all of it need apply to this organism.
Class: Metabolism > Amino acid metabolism

[Reactions]
* 5-Oxopentanoate <=> Glutarate. 5-Oxopentanoate + NAD+ + H2O <=> Glutarate + NADH + H+ (R02401, EC 1.2.1.20). Catalysed by succinate-semialdehyde dehydrogenase / glutarate-semialdehyde dehydrogenase: Cal6303_3808.
* (S)-2-Hydroxyglutarate => 2-Oxoglutarate. (S)-2-Hydroxyglutarate + Quinone <=> 2-Oxoglutarate + Hydroquinone (R12217, EC 1.1.5.13). Catalysed by (S)-2-hydroxyglutarate dehydrogenase: Cal6303_1818.
* Enzyme N6-(dihydrolipoyl)lysine => Enzyme N6-(lipoyl)lysine. Enzyme N6-(dihydrolipoyl)lysine + NAD+ <=> Enzyme N6-(lipoyl)lysine + NADH + H+ (R07618, EC 1.8.1.4). Catalysed by dihydrolipoyl dehydrogenase: Cal6303_4192.
* 4-Trimethylammoniobutanal => 4-Trimethylammoniobutanoate. 4-Trimethylammoniobutanal + NAD+ + H2O <=> 4-Trimethylammoniobutanoate + NADH + H+ (R03283, EC 1.2.1.3). Catalysed by aldehyde dehydrogenase (NAD+): Cal6303_4914.

[Compounds on the reference map, across all species]
Acetyl-CoA; 2-Oxoglutarate; Glycine; Succinate; L-Lysine; Thiamin diphosphate; Butanoyl-CoA; Acetoacetate; 2-Oxoadipate; Acetoacetyl-CoA; L-Pipecolate; 5-Aminopentanoate; N6-(L-1,3-Dicarboxypropyl)-L-lysine; (S)-2,3,4,5-Tetrahydropyridine-2-carboxylate; Carnitine; Glutarate; Glutaryl-CoA; D-Lysine; Crotonoyl-CoA; L-2-Aminoadipate; 5-Aminopentanamide; (R)-2-Hydroxyglutarate; (3S)-3,6-Diaminohexanoate; (S)-3-Hydroxybutanoyl-CoA; 4-Trimethylammoniobutanal; 4-Trimethylammoniobutanoate; (3S,5S)-3,5-Diaminohexanoate; Procollagen 5-hydroxy-L-lysine; (3S)-3-Hydroxy-N6,N6,N6-trimethyl-L-lysine; Cadaverine; Protein lysine; N6-Acetyl-L-lysine; 5-Acetamidopentanoate; (S)-2-Hydroxyglutarate; 6-Amino-2-oxohexanoate; 5-Oxopentanoate; 5-Phosphooxy-L-lysine; (S)-5-Amino-3-oxohexanoic acid; N6,N6,N6-Trimethyl-L-lysine; D-Lysopine; L-2-Aminoadipate 6-semialdehyde; Delta1-Piperideine-2-carboxylate; 5-(D-Galactosyloxy)-L-lysine-procollagen; (2R,5S)-2,5-Diaminohexanoate; L-3-Aminobutyryl-CoA; Protein N6-methyl-L-lysine; Protein N6,N6-dimethyl-L-lysine; Protein N6,N6,N6-trimethyl-L-lysine; 6-Acetamido-2-oxohexanoate; 2-Amino-5-oxohexanoate; [Dihydrolipoyllysine-residue succinyltransferase] S-glutaryldihydrolipoyllysine; 5-Aminopentanal; Enzyme N6-(lipoyl)lysine; Enzyme N6-(dihydrolipoyl)lysine; L-Hydroxylysine; 4-Carboxy-1-hydroxybutyryl-ThPP

[Related pathways]
* Citrate cycle (TCA cycle); Lysine biosynthesis; Penicillin and cephalosporin biosynthesis; Biotin metabolism
